# Biosynthesis of amino acids - Bacterium AB1
KEGG pathway baab01230
Organism: Bacterium AB1 (Prokaryotes > Bacteria > unclassified Bacteria)
Genes are placed on KEGG's reference pathway by orthology. The organism may not use every step.
Only part of this genome's gene assignments is listed here.
Class: Pathway map

Reactions:
  Glycine <=> L-Serine. 5,10-Methylenetetrahydrofolate + Glycine + H2O <=> Tetrahydrofolate + L-Serine (R00945, EC 2.1.2.1). Catalysed by glycine hydroxymethyltransferase: glyA (AB837_00229).
